Methane metabolism in Amycolatopsis japonica
Subsystem of KBase model GCF_000732925.1, a genome-scale metabolic model of Amycolatopsis japonica. It holds 3 reactions and 3 genes.
The model file names no subsystems; reactions are grouped by the subsystem or pathway that their identifiers have in BiGG, VMH, KEGG or MetaCyc, so a group may be only a fragment of its pathway.

reaction | equation | compartment | EC | gene rule | PMID
rxn00545_c0: ATP:D-fructose-6-phosphate 1-phosphotransferase | ATP + D-fructose-6-phosphate <=> ADP + H+ + D-fructose-1,6-bisphosphate | cytosol | 2.7.1.11 | AJAP_RS26370 | -
rxn00549_c0: D-Fructose-1,6-bisphosphate 1-phosphohydrolase | H2O + D-fructose-1,6-bisphosphate => Phosphate + D-fructose-6-phosphate | cytosol | 3.1.3.11 | glpX [AJAP_RS04650] | -
rxn00786_c0: D-fructose-1,6-bisphosphate D-glyceraldehyde-3-phosphate-lyase (glycerone-phosphate-forming) | D-fructose-1,6-bisphosphate <=> Glycerone-phosphate + Glyceraldehyde3-phosphate | cytosol | 4.1.2.13 | fbaA [AJAP_RS40380] | -